A KEGG organism pathway
Organism: Campylobacter jejuni subsp. jejuni 81-176 (Prokaryotes > Bacteria > Campylobacterota > Campylobacter)
Genes are placed on KEGG's reference pathway by orthology. The organism may not use every step.

Reactions:
5-Oxoproline => L-Glutamate. ATP + 5-Oxoproline + 2 H2O <=> ADP + Orthophosphate + L-Glutamate (R00251, EC 3.5.2.9). Catalysed by 5-oxoprolinase (ATP-hydrolysing) subunit A: CJJ81176_1526.
Glutathione => Cys-Gly + L-Glutamate. Glutathione + H2O <=> Cys-Gly + L-Glutamate (R00494, EC 3.4.19.13). Catalysed by gamma-glutamyltranspeptidase / glutathione hydrolase: ggt (CJJ81176_0067).
Cys-Gly => Glycine + L-Cysteine. Cys-Gly + H2O <=> L-Cysteine + Glycine (R00899, EC 3.4.11.1, 3.4.13.-). Catalysed by leucyl aminopeptidase: CJJ81176_0936; dipeptidase D: pepD (CJJ81176_0999).
Glutathione + L-Amino acid => (5-L-Glutamyl)-L-amino acid + Cys-Gly. Glutathione + L-Amino acid <=> Cys-Gly + (5-L-Glutamyl)-L-amino acid (R01262, EC 2.3.2.2). Catalysed by gamma-glutamyltranspeptidase / glutathione hydrolase: ggt.
R-S-Glutathione => R-S-Cysteinylglycine + L-Glutamate. R-S-Glutathione + H2O <=> R-S-Cysteinylglycine + L-Glutamate (R03916, EC 2.3.2.2). Catalysed by gamma-glutamyltranspeptidase / glutathione hydrolase: ggt.
R-S-Cysteinylglycine => S-Substituted L-cysteine + Glycine. R-S-Cysteinylglycine + H2O <=> S-Substituted L-cysteine + Glycine (R04951, EC 3.4.11.1, 3.4.13.-). Catalysed by leucyl aminopeptidase: CJJ81176_0936; dipeptidase D: pepD.
NADP+ => NADPH. Isocitrate + NADP+ <=> 2-Oxoglutarate + CO2 + NADPH + H+ (R00267, EC 1.1.1.42). Catalysed by isocitrate dehydrogenase: icd (CJJ81176_0556).

Name of this pathway: Glutathione metabolism - Campylobacter jejuni subsp. jejuni 81-176
KEGG pathway cjj00480
Class: Metabolism > Metabolism of other amino acids
